One subsystem of tarmodooiiiuuu (hongzhonglu/AlphaGEM), a genome-scale metabolic model of Saccharomyces cerevisiae S288C: 4 reactions and 1 gene.

- 3-aminopropanal + H2O + NAD => beta-alanine + 2 H+ + NADH in the cytosol. aldehyde dehydrogenase (3-aminopropanal, NAD) (EC 1.2.1.3), encoded by Q9URW9. PMID 12586697.
- 2-oxoglutarate + beta-alanine <=> L-glutamate + 3-oxopropanoate in the cytosol. beta-alanine:2-oxoglutarate aminotransferase (EC 2.6.1.19, 2.6.1.55), no gene assigned. metabolites observed in metabolomics data (PR #156)
- CoA + NAD + 3-oxopropanoate => acetyl-CoA + CO2 + NADH in the cytosol. 3-Oxopropanoate:NAD+ oxidoreductase (decarboxylating, CoA-acetylating) (EC 1.2.1.-, 1.2.1.18, 1.2.1.27), no gene assigned. metabolites observed in metabolomics data (PR #156)
- CoA + NADP(+) + 3-oxopropanoate => acetyl-CoA + CO2 + NADPH in the cytosol. 3-Oxopropanoate:NADP+ oxidoreductase (decarboxylating, CoA-acetylating) (EC 1.2.1.-, 1.2.1.18), no gene assigned. metabolites observed in metabolomics data (PR #156)

Subsystem: Beta-alanine metabolism